model_w_kdg_ex (C-CoMP-STC/GEM-mit1002): Reactions with no subsystem
Organism: an organism or community that the file does not name
117 reactions and 176 genes.

1. FACOAL160(ISO) (rxn05250_c0), EC 6.2.1.3
   ATP + CoA + fa6 -> PPi + AMP + fa6coa  (cytosol)
   Genes: acsL or G_WP_049587639.1 or fadD or G_WP_049586144.1 or G_WP_049588937.1
   MetaNetX MNXR134818

2. isohexadecanoyl-glycerol-3-phosphate O-acyltransferase (rxn10210_c0), EC 2.3.1.15
   Glycerol-3-phosphate + fa6coa -> CoA + 1-isohexadecanoyl-sn-glycerol 3-phosphate  (cytosol)
   Genes: plsB
   MetaNetX MNXR136207

3. [Acyl-carrier-protein] acetyltransferase (rxn05457_c0)
   CoA + Myristoyl-ACP <-> Myristoyl-CoA + ACP  (cytosol)
   Genes: fabD
   MetaNetX MNXR123649

4. myristoyl-glycerol-3-phosphate O-acyltransferase (rxn10203_c0), EC 2.3.1.15
   Glycerol-3-phosphate + Myristoyl-CoA -> CoA + 1-tetradecanoyl-sn-glycerol 3-phosphate  (cytosol)
   Genes: plsB
   MetaNetX MNXR126823

5. rxn12008 (rxn12008_c0), EC 2.5.1.-
   Isopentenyldiphosphate + all-trans-Heptaprenyl diphosphate -> PPi + H+ + Farnesylfarnesylgeraniol  (cytosol)
   Genes: ispB
   KEGG R05611; MetaNetX MNXR109713

6. 12-methyl-3-hydroxy-tetra-decanoyl-ACP hydro-lyase (rxn05377_c0), EC 4.2.1.0
   12-methyl-3-hydroxy-tetra-decanoyl-ACP <-> H2O + 12-methyl-trans-tetra-dec-2-enoyl-ACP  (cytosol)
   Genes: fabA
   MetaNetX MNXR134874

7. 8-methyl-3-hydroxy-decanoyl-ACP hydro-lyase (rxn05369_c0), EC 4.2.1.0
   8-methyl-3-hydroxy-decanoyl-ACP <-> H2O + 8-methyl-trans-dec-2-enoyl-ACP  (cytosol)
   Genes: fabA
   MetaNetX MNXR134866

8. Methyltransferase (rxn11944_c0), EC 2.1.1.-
   S-Adenosyl-L-methionine + Tetrahydropteroyltri-L-glutamate -> S-Adenosyl-homocysteine + H+ + 5-Methyltetrahydropteroyltri-L-glutamate  (cytosol)
   Genes: G_WP_049587218.1
   MetaNetX MNXR136766

9. anteisoheptadecanoyl-Diacylglycerol kinase (rxn10254_c0), EC 2.7.1.107
   ATP + 1,2-Dianteisoheptadecanoyl-sn-glycerol <-> ADP + 1,2-dianteisoheptadecanoyl-sn-glycerol 3-phosphate  (cytosol)
   Genes: G_WP_015066029.1 and G_WP_014976618.1
   MetaNetX MNXR136250

10. anteisoheptadecanoyl-phosphatidate cytidylyltransferase (rxn10221_c0), EC 2.7.7.41
   CTP + 1,2-dianteisoheptadecanoyl-sn-glycerol 3-phosphate -> PPi + H+ + CDP-1,2-dianteisoheptadecanoylglycerol  (cytosol)
   Genes: G_WP_014948557.1
   MetaNetX MNXR136217

11. anteisoheptadecanoyl-CDPdiacylglycerol-serine O-phosphatidyltransferase (rxn10227_c0), EC 2.7.8.8
   L-Serine + CDP-1,2-dianteisoheptadecanoylglycerol -> CMP + 2 H+ + Dianteisoheptadecanoylphosphatidylserine  (cytosol)
   Genes: pssA
   MetaNetX MNXR136223

12. anteisoheptadecanoyl-phosphatidylserine decarboxylase (rxn10233_c0), EC 4.1.1.65
   2 H+ + Dianteisoheptadecanoylphosphatidylserine -> CO2 + Dianteisoheptadecanoylphosphatidylethanolamine  (cytosol)
   Genes: psd
   MetaNetX MNXR136229

13. anteisoheptadecanoyl-CDPdiacylglycerol:sn-glycerol-3-phosphate 3-phosphatidyltransferase (rxn10260_c0), EC 2.7.8.5
   Glycerol-3-phosphate + CDP-1,2-dianteisoheptadecanoylglycerol <-> CMP + Dianteisoheptadecanoylphosphatidylglycerophosphate  (cytosol)
   Genes: pgsA
   MetaNetX MNXR136256

14. anteisoheptadecanoyl-Phosphatidylglycerophosphate phosphohydrolase (rxn10266_c0), EC 3.1.3.27
   H2O + Dianteisoheptadecanoylphosphatidylglycerophosphate -> Phosphate + H+ + Dianteisoheptadecanoylphosphatidylglycerol  (cytosol)
   Genes: G_WP_049586604.1
   MetaNetX MNXR136262

15. 5-methyl-3-hydroxy-hexanoyl-ACP hydro-lyase (rxn05386_c0), EC 4.2.1.0
   5-methyl-3-hydroxy-hexanoyl-ACP <-> H2O + (2E)-5-methylhexenoyl-ACP [c0]  (cytosol)
   Genes: fabA or fabZ
   MetaNetX MNXR134883

16. 7-methyl-3-hydroxy-octanoyl-ACP hydro-lyase (rxn05390_c0), EC 4.2.1.0
   7-methyl-3-hydroxy-octanoyl-ACP <-> H2O + 7-methyl-trans-oct-2-enoyl-ACP  (cytosol)
   Genes: fabA or fabZ
   MetaNetX MNXR134887

17. NAD kinase (dTTP) (rxn10060_c0), EC 2.7.1.23
   NAD + TTP -> NADP + H+ + dTDP  (cytosol)
   Genes: nadK
   MetaNetX MNXR142368

18. FACOAL150(anteiso) (rxn05248_c0), EC 6.2.1.3
   ATP + CoA + fa4 -> PPi + AMP + 12-Methyltetradecanoyl-CoA  (cytosol)
   Genes: acsL or G_WP_049587639.1 or fadD or G_WP_049586144.1 or G_WP_049588937.1
   MetaNetX MNXR134816

19. anteisopentadecanoyl-glycerol-3-phosphate O-acyltransferase (rxn10209_c0), EC 2.3.1.15
   Glycerol-3-phosphate + 12-Methyltetradecanoyl-CoA -> CoA + 1-anteisopentadecanoyl-sn-glycerol 3-phosphate  (cytosol)
   Genes: plsB
   MetaNetX MNXR136206

20. isopentadecanoyl-Diacylglycerol kinase (rxn10256_c0), EC 2.7.1.107
   ATP + 1,2-Diisopentadecanoyl-sn-glycerol <-> ADP + 1,2-diisopentadecanoyl-sn-glycerol 3-phosphate  (cytosol)
   Genes: G_WP_015066029.1 and G_WP_014976618.1
   MetaNetX MNXR136252

21. isopentadecanoyl-phosphatidate cytidylyltransferase (rxn10223_c0), EC 2.7.7.41
   CTP + 1,2-diisopentadecanoyl-sn-glycerol 3-phosphate -> PPi + H+ + CDP-1,2-diisopentadecanoylglycerol  (cytosol)
   Genes: G_WP_014948557.1
   MetaNetX MNXR136219

22. isopentadecanoyl-CDPdiacylglycerol:sn-glycerol-3-phosphate 3-phosphatidyltransferase (rxn10262_c0), EC 2.7.8.5
   Glycerol-3-phosphate + CDP-1,2-diisopentadecanoylglycerol <-> CMP + Diisopentadecanoylphosphatidylglycerophosphate  (cytosol)
   Genes: pgsA
   MetaNetX MNXR136258

23. isopentadecanoyl-Phosphatidylglycerophosphate phosphohydrolase (rxn10268_c0), EC 3.1.3.27
   H2O + Diisopentadecanoylphosphatidylglycerophosphate -> Phosphate + H+ + Diisopentadecanoylphosphatidylglycerol  (cytosol)
   Genes: G_WP_049586604.1
   MetaNetX MNXR136264

24. isopentadecanoyl-CDPdiacylglycerol-serine O-phosphatidyltransferase (rxn10229_c0), EC 2.7.8.8
   L-Serine + CDP-1,2-diisopentadecanoylglycerol -> CMP + 2 H+ + Diisopentadecanoylphosphatidylserine  (cytosol)
   Genes: pssA
   MetaNetX MNXR136225

25. isopentadecanoyl-phosphatidylserine decarboxylase (rxn10235_c0), EC 4.1.1.65
   2 H+ + Diisopentadecanoylphosphatidylserine -> CO2 + Diisopentadecanoylphosphatidylethanolamine  (cytosol)
   Genes: psd
   MetaNetX MNXR136231

26. Acetyl-CoA:carbon-dioxide ligase (ADP-forming) (rxn06673_c0), EC 6.4.1.2
   Acetyl-CoA + Carboxybiotin-carboxyl-carrier protein -> Malonyl-CoA + Holo-[carboxylase]  (cytosol)
   Genes: accA and G_WP_014949945.1
   Rhea 54731; KEGG R04386; MetaNetX MNXR95220

27. 11-methyl-3-hydroxy-dodecanoyl-ACP hydro-lyase (rxn05398_c0), EC 4.2.1.0
   11-methyl-3-hydroxy-dodecanoyl-ACP <-> H2O + 11-methyl-trans-dodec-2-enoyl-ACP  (cytosol)
   Genes: fabA or fabZ
   MetaNetX MNXR134895

28. 6-methyl-3-hydroxy-octanoyl-ACP hydro-lyase (rxn05365_c0), EC 4.2.1.0
   6-methyl-3-hydroxy-octanoyl-ACP <-> H2O + 6-methyl-trans-oct-2-enoyl-ACP  (cytosol)
   Genes: fabA
   MetaNetX MNXR134862

29. 14-methyl-3-hydroxy-hexa-decanoyl-ACP hydro-lyase (rxn05381_c0), EC 4.2.1.0
   14-methyl-3-hydroxy-hexa-decanoyl-ACP <-> H2O + 14-methyl-trans-hexa-dec-2-enoyl-ACP  (cytosol)
   Genes: fabA or fabZ
   MetaNetX MNXR134878

30. aldehyde dehydrogenase (aminoacetaldehyde, NAD) (rxn05735_c0)
   H2O + NAD + Aminoacetaldehyde -> NADH + Glycine + 2 H+  (cytosol)
   Genes: betB or G_WP_049588355.1
   Rhea 16186; MetaNetX MNXR95752

31. Protein synthesis (B. subtilis) (rxn05296_c0)
   27.685 H2O + 35.595 ATP + 0.388589 L-Glutamate + 0.904338 Glycine + 0.759012 L-Alanine + 0.506271 L-Lysine + 0.356206 L-Aspartate + 0.437557 L-Arginine + 0.388589 L-Glutamine + 0.318295 L-Serine + 0.226677 L-Methionine + 0.0837204 L-Tryptophan + 0.274066 L-Phenylalanine + 0.21404 L-Tyrosine + 0.135058 L-Cysteine + 0.665814 L-Leucine + 0.140587 L-Histidine + 0.326983 L-Proline + 0.356206 L-Asparagine + 0.624744 L-Valine + 0.374372 L-Threonine + 0.428869 L-Isoleucine -> 35.595 ADP + 35.595 Phosphate + 35.595 H+ + Protein  (cytosol)
   Genes: rpsE and rpsG and rplD and rpmB and rplJ and G_WP_014976150.1 and rplP and rplI and rpsN and pheT and glyS and rplA and rpsP and rpsF and asnS and rpmC and rpmA and rpsS and rplM and G_WP_049588729.1 and rplF and hisS and G_WP_049589231.1 and rpmH and rpmE and G_WP_049588258.1 and rpmG and rpsU and rpsD and rpsK and rplQ and G_WP_014950559.1 and rpsT and rpsI and thrS and rpsO and rpsJ and G_WP_049589203.1 and pheS and rplO and serS and rplS and glyQ and ileS and leuS and rplV and rpsQ and tilS and aspS and metG and rplN and fmt and alaS and rplT and rplR and rplX and rpsH and rpmD and rplB and rpsM and rplE and lysS and rpsB and rpsC and rpsR and argS and trpS and rpmJ and gltX and rpmF and rplW and rpmI and rplL and G_WP_049586879.1 and rplK and rplU and rpsL and rplC
   MetaNetX MNXR134852

32. GramNegativeBiomass (bio1_biomass)
   53.6333 H2O + 53.6333 ATP + 0.00214539 NAD + 0.00214539 NADP + 0.00214539 CoA + 0.00214539 FAD + 0.00214539 Pyridoxal phosphate + 0.00214539 S-Adenosyl-L-methionine + 0.00214539 Heme + 0.00214539 Mn2+ + 0.00214539 Zn2+ + 0.00214539 GSH + 0.00214539 Sulfate + 0.00214539 TPP + 0.00214539 Cu2+ + 0.00214539 Ca2+ + 0.00214539 Tetrahydrofolate + 0.00214539 Cl- + 0.00214539 Putrescine + 0.00214539 Co2+ + 0.00214539 10-Formyltetrahydrofolate + 0.00214539 K+ + 0.00214539 Riboflavin + 0.00214539 Mg + 0.00214539 Spermidine + 0.00214539 5-Methyltetrahydrofolate + 0.00214539 Siroheme + 0.043013 Bactoprenyl diphosphate + 0.043013 Lauroyl-KDO2-lipid IV(A) + 0.00214539 Fe2+ + 0.00214539 fe3 + 0.0163135 DNA + 0.256322 mRNA + 0.729637 Protein + 0.0332573 phosphatidylethanolamine dioctadecanoyl + 0.0332573 Phosphatidylglycerol dioctadecanoyl + 0.00214539 Ubiquinone-8 -> 53.6333 ADP + 53.6312 Phosphate + 53.6333 H+ + Biomass  (cytosol)

33. 15-methyl-3-hydroxy-hexa-decanoyl-ACP hydro-lyase (rxn05406_c0), EC 4.2.1.0
   15-methyl-3-hydroxy-hexa-decanoyl-ACP <-> H2O + 15-methyl-trans-hexa-dec-2-enoyl-ACP  (cytosol)
   Genes: fabA or fabZ
   MetaNetX MNXR134903

34. FACOAL170(anteiso) (rxn05251_c0), EC 6.2.1.3
   ATP + CoA + fa12 -> PPi + AMP + fa12coa  (cytosol)
   Genes: acsL or G_WP_049587639.1 or fadD or G_WP_049586144.1 or G_WP_049588937.1
   MetaNetX MNXR134819

35. anteisoheptadecanoyl-glycerol-3-phosphate O-acyltransferase (rxn10206_c0), EC 2.3.1.15
   Glycerol-3-phosphate + fa12coa -> CoA + 1-anteisoheptadecanoyl-sn-glycerol 3-phosphate  (cytosol)
   Genes: plsB
   MetaNetX MNXR136203

36. dTDP-6-deoxy-L-mannose:NADP+ 4-oxidoreductase (rxn03269_c0), EC 1.1.1.133
   NADP + GDP-L-rhamnose <-> NADPH + H+ + GDP-4-oxo-L-rhamnose  (cytosol)
   Genes: rfbD
   MetaNetX MNXR134473

37. isohexadecanoyl-Diacylglycerol kinase (rxn10258_c0), EC 2.7.1.107
   ATP + 1,2-Diisohexadecanoyl-sn-glycerol -> ADP + 1,2-diisohexadecanoyl-sn-glycerol 3-phosphate  (cytosol)
   Genes: G_WP_015066029.1 and G_WP_014976618.1
   MetaNetX MNXR136254

38. isohexadecanoyl-phosphatidate cytidylyltransferase (rxn10225_c0), EC 2.7.7.41
   CTP + 1,2-diisohexadecanoyl-sn-glycerol 3-phosphate -> PPi + H+ + CDP-1,2-diisohexadecanoylglycerol  (cytosol)
   Genes: G_WP_014948557.1
   MetaNetX MNXR136221

39. isohexadecanoyl-CDPdiacylglycerol-serine O-phosphatidyltransferase (rxn10231_c0), EC 2.7.8.8
   L-Serine + CDP-1,2-diisohexadecanoylglycerol -> CMP + 2 H+ + Diisohexadecanoylphosphatidylserine  (cytosol)
   Genes: pssA
   MetaNetX MNXR136227

40. isohexadecanoyl-phosphatidylserine decarboxylase (rxn10237_c0), EC 4.1.1.65
   2 H+ + Diisohexadecanoylphosphatidylserine -> CO2 + Diisohexadecanoylphosphatidylethanolamine  (cytosol)
   Genes: psd
   MetaNetX MNXR136233

41. isohexadecanoyl-CDPdiacylglycerol:sn-glycerol-3-phosphate 3-phosphatidyltransferase (rxn10264_c0), EC 2.7.8.5
   Glycerol-3-phosphate + CDP-1,2-diisohexadecanoylglycerol <-> CMP + Diisohexadecanoylphosphatidylglycerophosphate  (cytosol)
   Genes: pgsA
   MetaNetX MNXR136260

42. isohexadecanoyl-Phosphatidylglycerophosphate phosphohydrolase (rxn10270_c0), EC 3.1.3.27
   H2O + Diisohexadecanoylphosphatidylglycerophosphate -> Phosphate + H+ + Diisohexadecanoylphosphatidylglycerol  (cytosol)
   Genes: G_WP_049586604.1
   MetaNetX MNXR136266

43. NADH:hydrogen-peroxide oxidoreductase (rxn00066_c0), EC 1.11.1.1
   NADH + H2O2 + H+ -> 2 H2O + NAD  (cytosol)
   Genes: ahpC and ahpF
   Rhea 18512; KEGG R00090; MetaNetX MNXR101879

44. 13-methyl-3-hydroxy-tetra-decanoyl-ACP hydro-lyase (rxn05402_c0), EC 4.2.1.0
   13-methyl-3-hydroxy-tetra-decanoyl-ACP <-> H2O + 13-methyl-trans-tetra-dec-2-enoyl-ACP  (cytosol)
   Genes: fabA
   MetaNetX MNXR134899

45. isoheptadecanoyl-Diacylglycerol kinase (rxn10253_c0), EC 2.7.1.107
   ATP + 1,2-Diisoheptadecanoyl-sn-glycerol <-> ADP + 1,2-diisoheptadecanoyl-sn-glycerol 3-phosphate  (cytosol)
   Genes: G_WP_015066029.1 and G_WP_014976618.1
   MetaNetX MNXR136249

46. isoheptadecanoyl-phosphatidate cytidylyltransferase (rxn10220_c0), EC 2.7.7.41
   CTP + 1,2-diisoheptadecanoyl-sn-glycerol 3-phosphate -> PPi + H+ + CDP-1,2-diisoheptadecanoylglycerol  (cytosol)
   Genes: G_WP_014948557.1
   MetaNetX MNXR136216

47. isoheptadecanoyl-CDPdiacylglycerol-serine O-phosphatidyltransferase (rxn10226_c0), EC 2.7.8.8
   L-Serine + CDP-1,2-diisoheptadecanoylglycerol -> CMP + 2 H+ + Diisoheptadecanoylphosphatidylserine  (cytosol)
   Genes: pssA
   MetaNetX MNXR136222

48. isoheptadecanoyl-phosphatidylserine decarboxylase (rxn10232_c0), EC 4.1.1.65
   2 H+ + Diisoheptadecanoylphosphatidylserine -> CO2 + Diisoheptadecanoylphosphatidylethanolamine  (cytosol)
   Genes: psd
   MetaNetX MNXR136228

49. isoheptadecanoyl-CDPdiacylglycerol:sn-glycerol-3-phosphate 3-phosphatidyltransferase (rxn10259_c0), EC 2.7.8.5
   Glycerol-3-phosphate + CDP-1,2-diisoheptadecanoylglycerol <-> CMP + Diisoheptadecanoylphosphatidylglycerophosphate  (cytosol)
   Genes: pgsA
   MetaNetX MNXR136255

50. isoheptadecanoyl-Phosphatidylglycerophosphate phosphohydrolase (rxn10265_c0), EC 3.1.3.27
   H2O + Diisoheptadecanoylphosphatidylglycerophosphate -> Phosphate + H+ + Diisoheptadecanoylphosphatidylglycerol  (cytosol)
   Genes: G_WP_049586604.1
   MetaNetX MNXR136261

51. 10-methyl-3-hydroxy-dodecanoyl-ACP hydro-lyase (rxn05373_c0), EC 4.2.1.0
   10-methyl-3-hydroxy-dodecanoyl-ACP <-> H2O + 10-methyl-trans-dodec-2-enoyl-ACP  (cytosol)
   Genes: fabA or fabZ
   MetaNetX MNXR134870

52. 2-Acetolactate methylmutase (rxn02187_c0), EC 5.4.99.3
   ALCTT <-> 2-Oxo-3-hydroxyisovalerate  (cytosol)
   Genes: ilvC
   KEGG R03052; MetaNetX MNXR107914

53. 3-Oxooctodecanoyl-ACP:malonyl-[acyl-carrier-protein] C-acyltransferase (decarboxylating) (rxn05460_c0), EC 2.3.1.41, 2.3.1.179
   H+ + hexadecanoyl-acp + Malonyl-acyl-carrierprotein- -> CO2 + ACP + 3-Oxooctadecanoyl-ACP  (cytosol)
   Genes: fabB or fabF
   MetaNetX MNXR134955

54. 3-Hydroxyoctodecanoyl-ACP:NADP+ oxidoreductase (rxn05461_c0), EC 1.1.1.100
   NADPH + H+ + 3-Oxooctadecanoyl-ACP <-> NADP + 3-Hydroxyoctodecanoyl-ACP  (cytosol)
   Genes: fabG
   MetaNetX MNXR134956

55. trans-Octodec-2-enoyl-ACP hydro-lyase (rxn05462_c0), EC 4.2.1.59
   3-Hydroxyoctodecanoyl-ACP <-> H2O + (2E)-Octadecenoyl-ACP  (cytosol)
   Genes: fabZ
   MetaNetX MNXR134957

56. anteisopentadecanoyl-Diacylglycerol kinase (rxn10257_c0), EC 2.7.1.107
   ATP + 1,2-Dianteisopentadecanoyl-sn-glycerol <-> ADP + 1,2-dianteisopentadecanoyl-sn-glycerol 3-phosphate  (cytosol)
   Genes: G_WP_015066029.1 and G_WP_014976618.1
   MetaNetX MNXR136253

57. anteisopentadecanoyl-phosphatidate cytidylyltransferase (rxn10224_c0), EC 2.7.7.41
   CTP + 1,2-dianteisopentadecanoyl-sn-glycerol 3-phosphate -> PPi + H+ + CDP-1,2-dianteisopentadecanoylglycerol  (cytosol)
   Genes: G_WP_014948557.1
   MetaNetX MNXR136220

58. anteisopentadecanoyl-CDPdiacylglycerol-serine O-phosphatidyltransferase (rxn10230_c0), EC 2.7.8.8
   L-Serine + CDP-1,2-dianteisopentadecanoylglycerol -> CMP + 2 H+ + Dianteisopentadecanoylphosphatidylserine  (cytosol)
   Genes: pssA
   MetaNetX MNXR136226

59. anteisopentadecanoyl-phosphatidylserine decarboxylase (rxn10236_c0), EC 4.1.1.65
   2 H+ + Dianteisopentadecanoylphosphatidylserine -> CO2 + Dianteisopentadecanoylphosphatidylethanolamine  (cytosol)
   Genes: psd
   MetaNetX MNXR136232

60. anteisopentadecanoyl-CDPdiacylglycerol:sn-glycerol-3-phosphate 3-phosphatidyltransferase (rxn10263_c0), EC 2.7.8.5
   Glycerol-3-phosphate + CDP-1,2-dianteisopentadecanoylglycerol <-> CMP + Dianteisopentadecanoylphosphatidylglycerophosphate  (cytosol)
   Genes: pgsA
   MetaNetX MNXR136259

61. anteisopentadecanoyl-Phosphatidylglycerophosphate phosphohydrolase (rxn10269_c0), EC 3.1.3.27
   H2O + Dianteisopentadecanoylphosphatidylglycerophosphate -> Phosphate + H+ + Dianteisopentadecanoylphosphatidylglycerol  (cytosol)
   Genes: G_WP_049586604.1
   MetaNetX MNXR136265

62. 9-methyl-3-hydroxy-decanoyl-ACP hydro-lyase (rxn05394_c0), EC 4.2.1.0
   9-methyl-3-hydroxy-decanoyl-ACP <-> H2O + 9-methyl-trans-dec-2-enoyl-ACP  (cytosol)
   Genes: fabA
   MetaNetX MNXR134891

63. DNA synthesis (rxn05294_c0)
   0.516638 dATP + 0.516638 dGTP + 0.516638 dCTP + 0.516638 TTP -> 2.06655 PPi + DNA  (cytosol)
   Genes: gyrA and dnaE and scpB and dnaN and G_WP_049586823.1 and dnaA and gyrB and ssb and G_WP_049586968.1 and G_WP_049588632.1 and smc and G_WP_080986472.1 and G_WP_049588749.1 and dnaQ and G_WP_012519633.1 and topA and priA and G_WP_049587032.1 and G_WP_049585499.1 and holA
   MetaNetX MNXR142134

64. FACOAL140(ISO) (rxn05247_c0), EC 6.2.1.3
   ATP + CoA + fa1 -> PPi + AMP + 12-Methyltridecanoyl-CoA  (cytosol)
   Genes: acsL or G_WP_049587639.1 or fadD or G_WP_049586144.1 or G_WP_049588937.1
   MetaNetX MNXR134815

65. isotetradecanoyl-glycerol-3-phosphate O-acyltransferase (rxn10207_c0), EC 2.3.1.15
   Glycerol-3-phosphate + 12-Methyltridecanoyl-CoA -> CoA + 1-isotetradecanoyl-sn-glycerol 3-phosphate  (cytosol)
   Genes: plsB
   MetaNetX MNXR136204

66. beta-glucosidase (methyl-alpha-D-glucoside) (rxn09978_c0), EC 3.2.1.21
   H2O + alpha-Methyl-D-glucoside <-> D-Glucose + Methanol  (cytosol)
   Genes: lampul2_gh1 and lampul1_gh1
   MetaNetX MNXR96247

67. beta-glucosidase (rxn09979_c0), EC 3.2.1.21
   H2O + beta-Methylglucoside <-> D-Glucose + Methanol  (cytosol)
   Genes: lampul2_gh1 and lampul1_gh1
   MetaNetX MNXR96248

68. L-phenylalanine,tetrahydrobiopterin:oxygen oxidoreductase(4-hydroxylating) (rxn04989_c0), EC 1.14.16.1
   O2 + L-Phenylalanine + Tetrahydrobiopterin -> L-Tyrosine + 4a-Hydroxytetrahydrobiopterin  (cytosol)
   Genes: pah
   Rhea 20276; KEGG R07211; MetaNetX MNXR139508

69. 4a-hydroxytetrahydrobiopterin hydro-lyase (rxn03236_c0), EC 4.2.1.96
   4a-Hydroxytetrahydrobiopterin <-> H2O + Dihydrobiopterin  (cytosol)
   Genes: G_WP_049586648.1
   Rhea 11923; KEGG R04734; MetaNetX MNXR122085

70. glycerol-3-phosphate: acyl-coa acyltransferase (16:0) (rxn10202_c0), EC 2.3.1.15
   H+ + Glycerol-3-phosphate + Palmitoyl-CoA -> CoA + 1-hexadecanoyl-sn-glycerol 3-phosphate  (cytosol)
   Genes: plsB
   MetaNetX MNXR99858

71. FACOAL170(ISO) (rxn05252_c0), EC 6.2.1.3
   ATP + CoA + fa11 -> PPi + AMP + 15-Methylhexadecanoyl-CoA  (cytosol)
   Genes: acsL or G_WP_049587639.1 or fadD or G_WP_049586144.1 or G_WP_049588937.1
   MetaNetX MNXR134820

72. isoheptadecanoyl-glycerol-3-phosphate O-acyltransferase (rxn10205_c0), EC 2.3.1.15
   Glycerol-3-phosphate + 15-Methylhexadecanoyl-CoA -> CoA + 1-isoheptadecanoyl-sn-glycerol 3-phosphate  (cytosol)
   Genes: plsB
   MetaNetX MNXR136202

73. 4-methyl-3-hydroxy-hexanoyl-ACP hydro-lyase (rxn05361_c0), EC 4.2.1.0
   4-methyl-3-hydroxy-hexanoyl-ACP <-> H2O + 4-methyl-trans-hex-2-enoyl-ACP  (cytosol)
   Genes: fabA or fabZ
   MetaNetX MNXR134858

74. FACOAL150(ISO) (rxn05249_c0), EC 6.2.1.3
   ATP + CoA + fa3 -> PPi + AMP + 13-Methyltetradecanoyl-CoA  (cytosol)
   Genes: acsL or G_WP_049587639.1 or fadD or G_WP_049586144.1 or G_WP_049588937.1
   MetaNetX MNXR134817

75. isopentadecanoyl-glycerol-3-phosphate O-acyltransferase (rxn10208_c0), EC 2.3.1.15
   Glycerol-3-phosphate + 13-Methyltetradecanoyl-CoA -> CoA + 1-isopentadecanoyl-sn-glycerol 3-phosphate  (cytosol)
   Genes: plsB
   MetaNetX MNXR136205

76. 1,4-alpha-glucan-branching enzyme (rxn05740_c0)
   Phosphate + Glycogen <-> Glucose-1-phosphate + glycogen(n-1)  (cytosol)
   Genes: G_WP_049588978.1
   MetaNetX MNXR135018

77. Peptidoglycan subunit synthesis (rxn10199_c0)
   Undecaprenyl-diphospho-N-acetylmuramoyl--N-acetylglucosamine-L-ala-D-glu-meso-2-6-diaminopimeloyl-D-ala-D-ala + Peptidoglycan polymer (n-1 subunits) <-> Bactoprenyl diphosphate + Peptidoglycan polymer (n subunits)  (cytosol)
   Genes: G_WP_049588772.1 and mrcB
   MetaNetX MNXR136199

78. mRNA synthesis (rxn05295_c0)
   0.524496 ATP + 0.644609 GTP + 0.400378 CTP + 0.432409 UTP -> 2.00189 PPi + mRNA  (cytosol)
   Genes: G_WP_014950103.1 and rpoC and rpoB and nusA and rnpA and rpoA and rpoD and mnmC
   MetaNetX MNXR134851

79. protein-dithiol:NADP+ oxidoreductase (rxn06526_c0), EC 1.8.1.8
   NADP + Protein dithiol <-> NADPH + H+ + Protein disulfide  (cytosol)
   Genes: G_WP_049585746.1
   Rhea 18756; KEGG R03914; MetaNetX MNXR108523

80. Cystathionine L-homocysteine-lyase (deaminating) (rxn00950_c0), EC 4.4.1.8
   H2O + Cystathionine -> NH3 + Pyruvate + Homocysteine  (cytosol)
   Genes: G_WP_049588244.1
   Rhea 13966; KEGG R01285; MetaNetX MNXR132627

81. isotetradecanoyl-Diacylglycerol kinase (rxn10255_c0), EC 2.7.1.107
   ATP + 1,2-Diisotetradecanoyl-sn-glycerol <-> ADP + 1,2-diisotetradecanoyl-sn-glycerol 3-phosphate  (cytosol)
   Genes: G_WP_015066029.1 and G_WP_014976618.1
   MetaNetX MNXR136251

82. isotetradecanoyl-phosphatidate cytidylyltransferase (rxn10222_c0), EC 2.7.7.41
   CTP + 1,2-diisotetradecanoyl-sn-glycerol 3-phosphate -> PPi + H+ + CDP-1,2-diisotetradecanoylglycerol  (cytosol)
   Genes: G_WP_014948557.1
   MetaNetX MNXR136218

83. isotetradecanoyl-CDPdiacylglycerol-serine O-phosphatidyltransferase (rxn10228_c0), EC 2.7.8.8
   L-Serine + CDP-1,2-diisotetradecanoylglycerol -> CMP + 2 H+ + Diisotetradecanoylphosphatidylserine  (cytosol)
   Genes: pssA
   MetaNetX MNXR136224

84. isotetradecanoyl-phosphatidylserine decarboxylase (rxn10234_c0), EC 4.1.1.65
   2 H+ + Diisotetradecanoylphosphatidylserine -> CO2 + Diisotetradecanoylphosphatidylethanolamine  (cytosol)
   Genes: psd
   MetaNetX MNXR136230

85. isotetradecanoyl-CDPdiacylglycerol:sn-glycerol-3-phosphate 3-phosphatidyltransferase (rxn10261_c0), EC 2.7.8.5
   Glycerol-3-phosphate + CDP-1,2-diisotetradecanoylglycerol <-> CMP + Diisotetradecanoylphosphatidylglycerophosphate  (cytosol)
   Genes: pgsA
   MetaNetX MNXR136257

86. isotetradecanoyl-Phosphatidylglycerophosphate phosphohydrolase (rxn10267_c0), EC 3.1.3.27
   H2O + Diisotetradecanoylphosphatidylglycerophosphate -> Phosphate + H+ + Diisotetradecanoylphosphatidylglycerol  (cytosol)
   Genes: G_WP_049586604.1
   MetaNetX MNXR136263

87. 4-(phosphonooxy)threonine:NAD oxidoreductase (rxn11663_c0), EC 1.1.1.262
   NAD + 4-(Phosphonooxy)-threonine -> NADH + CO2 + 3-Amino-2-oxopropyl phosphate  (cytosol)
   Genes: pdxA
   Rhea 32278; KEGG R05837; MetaNetX MNXR109874

88. 2-octaprenyl-6-methoxyphenol hydroxylase (rxn12224_c0), EC 1.14.13.-
   O2 + 2-Octaprenyl-6-methoxyphenol -> H2O + 2-Octaprenyl-6-methoxy-1,4-benzoquinone  (cytosol)
   Genes: G_WP_049586104.1
   KEGG R12658; MetaNetX MNXR109273

89. proline oxidase (rxn13741_c0), EC 1.5.1.2
   L-Proline + Ubiquinone-8 -> H+ + 1-Pyrroline-5-carboxylate + Ubiquinol-8  (cytosol)
   Genes: putA
   MetaNetX MNXR137689

90. trans,trans,cis-geranylgeranyl-diphosphate:isopentenyl-diphosphategeranylgeranylcistransferase (rxn14061_c0), EC 2.5.1.31, 2.5.1.-
   Isopentenyldiphosphate + trans,trans,cis-Geranylgeranyl diphosphate + H+ -> PPi + ditrans,dicis-Pentaprenyl diphosphate  (cytosol)
   Genes: uppS
   KEGG R08748; MetaNetX MNXR112247

91. ditrans,dicis-pentaprenyl-diphosphate:isopentenyl-diphosphatepentaprenylcistransferase (rxn14333_c0), EC 2.5.1.31, 2.5.1.-
   Isopentenyldiphosphate + ditrans,dicis-Pentaprenyl diphosphate -> PPi + H+ + ditrans,tricis-Hexaprenyl diphosphate  (cytosol)
   Genes: uppS
   KEGG R08749; MetaNetX MNXR112248

92. ditrans,tricis-hexaprenyl-diphosphate:isopentenyl-diphosphatehexaprenylcistransferase (rxn14334_c0), EC 2.5.1.31, 2.5.1.-
   Isopentenyldiphosphate + ditrans,tricis-Hexaprenyl diphosphate -> PPi + H+ + ditrans,tetracis-Heptaprenyl diphosphate  (cytosol)
   Genes: uppS
   KEGG R08750; MetaNetX MNXR112249

93. ditrans,tetracis-heptaprenyl-diphosphate:isopentenyl-diphosphateheptaprenylcistransferase (rxn14040_c0), EC 2.5.1.31, 2.5.1.-
   Isopentenyldiphosphate + ditrans,tetracis-Heptaprenyl diphosphate -> PPi + H+ + ditrans,pentacis-Octaprenyl diphosphate  (cytosol)
   Genes: uppS
   KEGG R08751; MetaNetX MNXR112250

94. ditrans,pentacis-octaprenyl-diphosphate:isopentenyl-diphosphateoctaprenylcistransferase (rxn14011_c0), EC 2.5.1.31, 2.5.1.-
   Isopentenyldiphosphate + ditrans,pentacis-Octaprenyl diphosphate -> PPi + H+ + ditrans,hexacis-Nonaprenyl diphosphate  (cytosol)
   Genes: uppS
   KEGG R08752; MetaNetX MNXR112251

95. ditrans,hexacis-nonaprenyl-diphosphate:isopentenyl-diphosphatenonaprenylcistransferase (rxn13957_c0), EC 2.5.1.31, 2.5.1.-
   Isopentenyldiphosphate + ditrans,hexacis-Nonaprenyl diphosphate -> PPi + 3 H+ + all trans Decaprenyl diphosphate  (cytosol)
   Genes: uppS
   KEGG R08753; MetaNetX MNXR112252, MNXR139637

96. di-trans,poly-cis-decaprenyl-diphosphate:isopentenyl-diphosphate undecaprenylcistransferase (rxn05030_c0), EC 2.5.1.31, 2.5.1.-
   Isopentenyldiphosphate + all trans Decaprenyl diphosphate -> PPi + H+ + Bactoprenyl diphosphate  (cytosol)
   Genes: uppS
   Rhea 18252; KEGG R07269; MetaNetX MNXR110952, MNXR139515

97. Flavodoxin--NADP(+) reductase (rxn19704_c0), EC 1.19.1.1, 1.18.1.2
   NADP + H+ + Reduced flavodoxin <-> NADPH + Oxidized flavodoxin  (cytosol)
   Genes: G_WP_049585802.1 and G_WP_049587489.1 and G_WP_049588633.1
   Rhea 50758; MetaNetX MNXR99598

98. Knallgas reaction (rxn41965_c0)
   O2 + 2 H2 -> 2 H2O  (cytosol)
   Genes: hynS and hynL
   MetaNetX MNXR120073

99. rxn04132 (rxn04132_c0)
   H2O + 5-Hydroxyisourate -> CO2 + H+ + (R)-Allantoin  (cytosol)
   KEGG R06063; MetaNetX MNXR110012

100. rxn04133 (rxn04133_c0)
   H2O + 5-Hydroxyisourate -> CO2 + H+ + Allantoin  (cytosol)
   KEGG R06064; MetaNetX MNXR110013, MNXR134600

101. RXN-13329 (rxn23589_c0)
   H2O + Iminoglycine + H+ -> NH3 + Glyoxalate  (cytosol)
   Rhea 33348, 33350; KEGG R10245; MetaNetX MNXR113603

102. (S)-ureidoglycine:glyoxylate aminotransferase (rxn21430_c0), EC 2.6.1.112
   Glyoxalate + Ureidoglycine -> Glycine + Oxalurate  (cytosol)
   Genes: pucG
   KEGG R10908

103. Octanoyl transferase (octanoyl_xfer)
   Octanoyl-ACP -> ACP + Protein N6-(octanoyl)lysine  (cytosol)
   Genes: lipB

104. Cadaverine:2-oxoglutarate aminotransferase (cadaverine_amino_xfer), EC 2.6.1.82
   2-Oxoglutarate + Cadaverine <-> L-Glutamate + 5-Aminopentanal  (cytosol)
   Genes: argD
   KEGG R12214

105. 10-Formyltetrahydrofolate:L-glutamate ligase (ADP-forming) (rxn01210_c0), EC 6.3.2.17, 6.3.2.12
   ATP + L-Glutamate + 10-Formyltetrahydrofolate -> ADP + Phosphate + H+ + 10-Formyl-THF-L-glutamate  (cytosol)
   Genes: folC
   KEGG R01654; MetaNetX MNXR141897, MNXR139056

106. gamma-glutamyltranspeptidase family protein (rxn02792_c0), EC 2.3.2.2
   L-Glutamate + H+ + L-3-Cyanoalanine -> H2O + CO2 + gamma-Glutamyl-3-aminopropiononitrile  (cytosol)
   Genes: ggt and ggt and G_WP_049588843.1 and ggt
   MetaNetX MNXR105362

107. 5-aminopentanal:NAD+ 1-oxidoreductase (aminopent_redox), EC 1.2.1.19
   H2O + NAD + 5-Aminopentanal <-> NADH + 2 H+ + 5-Aminopentanoate  (cytosol)
   Genes: betB or G_WP_049588355.1 or aldB
   KEGG R12215

108. N,N-Dimethylglycine:oxygen oxidoreductase (demethylating) (rxn01141_c0), EC 2.4.2.1, 1.5.3.10
   H2O + O2 + Dimethylglycine -> H2O2 + Formaldehyde + Sarcosine  (cytosol)
   Genes: ppnP
   KEGG R01564

109. (+/-)-trans-acenaphthene-1,2-diol:NADP+ oxidoreductase (rxn02850_c0), EC 1.3.8.4, 1.10.1.1
   2 NADP + (+/-)-trans-Acenaphthene-1,2-diol <-> 2 NADPH + 2 H+ + Acenaphthoquinone  (cytosol)
   Genes: gcdH
   KEGG R04059

110. L-iditol:NAD+ 2-oxidoreductase (rxn04943_c0), EC 1.1.1.14
   NAD + L-Iditol <-> NADH + H+ + L-Sorbose  (cytosol)
   Genes: tdh
   KEGG R07145

111. sn-glycerol 3-phosphate:quinone oxidoreductase (rxn14229_c0), EC 1.1.5.3
   Glycerol-3-phosphate + Chinone <-> Glycerone-phosphate + Quinol  (cytosol)
   Genes: glpA
   KEGG R00849

112. Ureidoglycine carbamoyltransferase (ureidogly_carbamoyl_xfer), EC 2.1.3.16
   Phosphate + Allantoate + H+ <-> Carbamoylphosphate + Ureidoglycine  (cytosol)
   Genes: ucard
   KEGG R12703

113. 2-methyl-3-oxopropanoate:NADP+ oxidoreductase (mmal_sald_redox), EC 1.1.1.2
   3-Hydroxyisobutyrate + NADP <-> NADPH + H+ + 3-Oxo-2-methylpropanoate  (cytosol)
   Genes: adhP or adh or ahr

114. Ferredoxin:NADP+ oxidoreductase (rxn05937_c0), EC 1.18.1.2
   NADPH + Oxidizedferredoxin -> NADP + H+ + Reducedferredoxin  (cytosol)
   Genes: G_WP_049588633.1
   Rhea 20128; KEGG R01195; MetaNetX MNXR99609

115. Reduction of Fe3+ by bacterioferritin-associated ferredoxin (fe3_reduction)
   2 fe3 + Reducedferredoxin -> 2 Fe2+ + Oxidizedferredoxin  (cytosol)
   Genes: WP_014948769.1

116. [4Fe4S] iron-sulfur cluster biosynthesis (FeS_cluster_biosynth)
   H2O + ATP + 4 L-Cysteine + 3 FADH2 + 4 Fe2+ -> ADP + Phosphate + 3 FAD + 4 L-Alanine + 10 H+ + 4Fe-4S  (cytosol)
   Genes: G_WP_049588017.1 and sufE and sufB and sufC and sufD

117. Oxidative cleavage of 4Fe4S by sufA (isc_split)
   2 4Fe-4S + O2 + 8 H+ -> 2 2Fe-2S + 4 fe3 + 4 H2S + 2 H2O  (cytosol)
   Genes: sufA